AGORA2 Streptococcus agalactiae LMG 15090: Glycolysis/gluconeogenesis
Organism: Streptococcus agalactiae LMG 15090
34 reactions and 48 genes.

1. 6-phospho-beta-glucosidase, EC 3.2.1.86
   H2O + Salicin 6-phosphate → 2-(Hydroxymethyl)phenol + D-Glucose 6-phosphate  (cytosol)
   Genes: WP_000215675.1 or WP_000989485.1 or SAG0086_RS113555 or SAG0086_RS111275
   MetaNetX MNXR68225

2. alpha-D-Glucose 6-phosphate ketol-isomerase, EC 5.3.1.9
   D-Glucose 6-phosphate ⇌ beta-D-glucose 6-phosphate  (cytosol)
   Genes: SAG0086_RS118305 or QOR44_RS02235 [WP_000148892.1]
   MetaNetX MNXR69084

3. beta-D-Glucose 6-phosphate ketol-isomerase, EC 5.3.1.9
   beta-D-glucose 6-phosphate ⇌ D-Fructose 6-phosphate  (cytosol)
   Genes: QOR44_RS02235 [WP_000148892.1] or SAG0086_RS118305
   MetaNetX MNXR82946

4. Phosphofructokinase, EC 2.7.1.11
   ATP + D-Fructose 6-phosphate → ADP + D-Fructose 1,6-bisphosphate + H+  (cytosol)
   Genes: 1105276.3.1669_22.peg
   MetaNetX MNXR102507

5. Fructose-Bisphosphate Aldolase, EC 4.1.2.13
   D-Fructose 1,6-bisphosphate ⇌ Dihydroxyacetone phosphate + Glyceraldehyde 3-phosphate  (cytosol)
   Genes: 1105276.3.1140_5.peg
   Rhea 14732; KEGG R01068; MetaNetX MNXR99459

6. Triose-Phosphate Isomerase, EC 5.3.1.1
   Dihydroxyacetone phosphate ⇌ Glyceraldehyde 3-phosphate  (cytosol)
   Genes: 1105276.3.1497_45.peg
   KEGG R01015; MetaNetX MNXR104918

7. glyceraldehyde-3-phosphate dehydrogenase (NADP+) irreversible
   Glyceraldehyde 3-phosphate + H2O + NADP+ → 3-Phospho-D-glycerate + 2 H+ + NADPH  (cytosol)
   Genes: SAG0086_RS113405

8. Phosphoglycerate Kinase, EC 2.7.2.3
   3-Phospho-D-glycerate + ATP ⇌ 3-Phospho-D-glyceroyl phosphate + ADP  (cytosol)
   Genes: 1105276.3.440_30.peg
   Rhea 14804; KEGG R01512; MetaNetX MNXR102538

9. Glyceraldehyde-3-Phosphate Dehydrogenase, EC 1.2.1.12, 1.2.1.59
   Glyceraldehyde 3-phosphate + NAD+ + phosphate ⇌ 3-Phospho-D-glyceroyl phosphate + H+ + NADH  (cytosol)
   Genes: 1105276.3.438_11.peg
   Rhea 10303; KEGG R01061; MetaNetX MNXR100040

10. D-Glyceraldehyde-3-phosphate:NADP+ oxidoreductase(phosphorylating), EC 1.2.1.13, 1.2.1.59
   Glyceraldehyde 3-phosphate + NADP+ + phosphate ⇌ 3-Phospho-D-glyceroyl phosphate + H+ + NADPH  (cytosol)
   Genes: 1105276.3.1555_12.peg
   MetaNetX MNXR50925

11. Phosphoglycerate Mutase, EC 5.4.2.1, 5.4.2.11, 5.4.2.12
   D-Glycerate 2-phosphate ⇌ 3-Phospho-D-glycerate  (cytosol)
   Genes: 1105276.3.1498_33.peg
   Rhea 15904; KEGG R01518; MetaNetX MNXR102547

12. Fructose-Bisphosphatase, EC 3.1.3.11
   D-Fructose 1,6-bisphosphate + H2O → D-Fructose 6-phosphate + phosphate  (cytosol)
   Genes: 1105276.3.139_9.peg
   MetaNetX MNXR99465

13. Glucose-6-Phosphate Isomerase, EC 5.3.1.9
   D-Glucose 6-phosphate ⇌ D-Fructose 6-phosphate  (cytosol)
   Genes: 1105276.3.562_27.peg
   MetaNetX MNXR102535

14. Phosphoglucomutase, EC 5.4.2.2, 5.4.2.5, 5.4.2.8
   D-Glucose 1-phosphate ⇌ D-Glucose 6-phosphate  (cytosol)
   Genes: WP_001106852.1 or WP_000222544.1 or SAG0086_RS111445
   KEGG R08639; MetaNetX MNXR102548

15. Salicin 6 phosphate glucohydrolase, EC 3.2.1.86
   H2O + Salicin 6-phosphate → 2-(Hydroxymethyl)phenol + beta-D-glucose 6-phosphate  (cytosol)
   Genes: (SAG0086_RS113555 or SAG0086_RS111275 or WP_000989485.1 or WP_000215675.1) or (WP_000215675.1 or WP_000989485.1 or SAG0086_RS113555 or SAG0086_RS111275)
   MetaNetX MNXR54928

16. Arbutin 6-phosphate glucohydrolase, EC 3.2.1.86
   Arbutin 6-phosphate + H2O → D-Glucose 6-phosphate + Hydroquinone  (cytosol)
   Genes: WP_000989485.1 or WP_000215675.1 or SAG0086_RS111275 or SAG0086_RS113555
   MetaNetX MNXR80352

17. Arbutin 6-phosphate glucohydrolase, EC 3.2.1.86
   Arbutin 6-phosphate + H2O → beta-D-glucose 6-phosphate + Hydroquinone  (cytosol)
   Genes: (WP_000989485.1 or WP_000215675.1 or SAG0086_RS113555 or SAG0086_RS111275) or (SAG0086_RS113555 or SAG0086_RS111275 or WP_000215675.1 or WP_000989485.1)
   MetaNetX MNXR79708

18. alcohol dehydrogenase (ethanol), EC 1.1.1.1, 1.1.1.71
   Ethanol + NAD+ ⇌ Acetaldehyde + H+ + NADH  (cytosol)
   Genes: (SAG0086_RS116840 or SAG0086_RS116835 or QOR44_RS07990 [WP_001200719.1]) or (QOR44_RS07990 [WP_001200719.1] or SAG0086_RS116835 or SAG0086_RS116840)
   Rhea 25293; KEGG R00754; MetaNetX MNXR95725

19. Aldehyde Dehydrogenase (Acetaldehyde, NAD), EC 1.2.1.3, 1.2.1.5
   Acetaldehyde + H2O + NAD+ → Acetate + 2 H+ + NADH  (cytosol)
   Genes: WP_000323650.1
   Rhea 25297; KEGG R00710; MetaNetX MNXR95749

20. Acetyl Coenzyme A Synthetase, EC 6.2.1.1
   Acetate + ATP + CoA → Acetyl-CoA + AMP + Diphosphate  (cytosol)
   Rhea 23179; KEGG R00235; MetaNetX MNXR95413

21. pyruvate dehydrogenase (dihydrolipoamide) reversible, EC 2.3.1.12
   S-Acetyldihydrolipoamide + CoA ⇌ Acetyl-CoA + dihydrolipoamide  (cytosol)
   Genes: SAG0086_RS113045
   MetaNetX MNXR55828

22. pyruvate dehydrogenase (dihydrolipoamide dehydrogenase), EC 1.8.1.4
   dihydrolipoamide + NAD+ → H+ + lipoamide + NADH  (cytosol)
   Genes: SAG0086_RS113040 or SAG0086_RS115390
   MetaNetX MNXR55548

23. aldehyde dehydrogenase D glyceraldehyde NAD
   D-Glyceraldehyde + H2O + NAD+ → D-glycerate + 2 H+ + NADH  (cytosol)
   Genes: WP_000323650.1

24. 6-phospho-beta-glucosidase, EC 3.2.1.86
   6-Phospho-beta-D-glucosyl-(1,4)-D-glucose + H2O → D-Glucose 6-phosphate + D-glucose  (cytosol)
   Genes: (SAG0086_RS111275 or SAG0086_RS113555 or WP_000989485.1 or WP_000215675.1) or (WP_000215675.1 or WP_000989485.1 or SAG0086_RS113555 or SAG0086_RS111275)
   MetaNetX MNXR93692

25. aldose 1-epimerase (glucose), reversible, EC 5.1.3.3
   beta D-glucose ⇌ D-glucose  (cytosol)
   Genes: SAG0086_RS119875 or SAG0086_RS119880 or WP_000119700.1
   MetaNetX MNXR93728

26. Hexokinase (D-Glucose:ATP), EC 2.7.1.1, 2.7.1.2
   ATP + D-glucose → ADP + D-Glucose 6-phosphate + H+  (cytosol)
   Genes: WP_000038546.1 or SAG0086_RS120060
   Rhea 17828; KEGG R00299; MetaNetX MNXR100612

27. Enolase, EC 4.2.1.11
   D-Glycerate 2-phosphate ⇌ H2O + Phosphoenolpyruvate  (cytosol)
   Genes: 1105276.3.92_3.peg
   Rhea 10167; KEGG R00658; MetaNetX MNXR97932

28. Pyruvate Kinase, EC 2.7.1.40
   ADP + H+ + Phosphoenolpyruvate → ATP + Pyruvate  (cytosol)
   Genes: 1105276.3.1670_36.peg
   Rhea 18160; KEGG R00200; MetaNetX MNXR103371

29. L-Lactate Dehydrogenase, EC 1.1.1.27
   L-lactate + NAD+ ⇌ H+ + NADH + Pyruvate  (cytosol)
   Genes: (WP_000197055.1 or SAG0086_RS112800 or SAG0086_RS115450 or QOR44_RS04470 [WP_000127487.1]) or (QOR44_RS04470 [WP_000127487.1] or WP_000197055.1 or SAG0086_RS112800 or SAG0086_RS115450)
   Rhea 23447; KEGG R00703; MetaNetX MNXR101040

30. Pyruvate,phosphate dikinase., EC 2.7.9.1
   ATP + phosphate + Pyruvate → AMP + H+ + Phosphoenolpyruvate + Diphosphate  (cytosol)
   Genes: SAG0086_RS118370 or WP_000448264.1
   MetaNetX MNXR4389

31. fructose-1-phosphate kinase, EC 2.7.1.56
   ATP + D-Fructose 1-phosphate → ADP + D-Fructose 1,6-bisphosphate + H+  (cytosol)
   Genes: (SAG0086_RS112495 or WP_000640758.1) and (WP_000604245.1 or SAG0086_RS119380)
   MetaNetX MNXR2301

32. glucose-1-phosphate adenylyltransferase, EC 2.7.7.27
   ATP + D-Glucose 1-phosphate + H+ → ADP alpha-D-glucoside(2-) + Diphosphate  (cytosol)
   Genes: SAG0086_RS113170 and (SAG0086_RS113175 or WP_000787290.1)
   MetaNetX MNXR33815

33. ATPD-glucose 6-phosphotransferase, EC 2.7.1.1
   ATP + beta D-glucose → ADP + beta-D-glucose 6-phosphate + H+  (cytosol)
   Genes: WP_000038546.1 or SAG0086_RS120060
   MetaNetX MNXR5673

34. Phosphofructokinase, EC 2.7.1.11
   ATP + D-Tagatose 6-phosphate → ADP + H+ + D-Tagatose 1,6-biphosphate  (cytosol)
   Genes: ((WP_000604245.1 or SAG0086_RS119380) and (WP_000640758.1 or SAG0086_RS112495)) or SAG0086_RS112885 or SAG0086_RS119175
   MetaNetX MNXR4173

Genes: WP_000215675.1, WP_000989485.1, SAG0086_RS113555, SAG0086_RS111275, SAG0086_RS116840, SAG0086_RS116835, QOR44_RS07990, WP_000323650.1, SAG0086_RS113405, 1105276.3.92_3.peg, 1105276.3.1140_5.peg, 1105276.3.139_9.peg, SAG0086_RS112495, WP_000640758.1, WP_000604245.1, SAG0086_RS119380, SAG0086_RS118305, QOR44_RS02235, SAG0086_RS119875, SAG0086_RS119880, WP_000119700.1, 1105276.3.438_11.peg, 1105276.3.1555_12.peg, SAG0086_RS113170, SAG0086_RS113175, WP_000787290.1, WP_000038546.1, SAG0086_RS120060, WP_000197055.1, SAG0086_RS112800, SAG0086_RS115450, QOR44_RS04470, SAG0086_RS113045, SAG0086_RS113040, SAG0086_RS115390, 1105276.3.1669_22.peg, SAG0086_RS112885, SAG0086_RS119175, 1105276.3.562_27.peg, 1105276.3.440_30.peg, 1105276.3.1498_33.peg, WP_001106852.1, WP_000222544.1, SAG0086_RS111445, SAG0086_RS118370, WP_000448264.1, 1105276.3.1670_36.peg, 1105276.3.1497_45.peg